Cell Envelope Biosynthesis in an organism or community that the file does not name
Subsystem of YT_bin_6_pep (JianfengLiu1/Biohydrogen_GEMs_iMeta), a genome-scale metabolic model of an organism or community that the file does not name. It holds 35 reactions and 15 genes.
The model file names no subsystems; reactions are grouped by the subsystem or pathway that their identifiers have in BiGG, VMH, KEGG or MetaCyc, so a group may be only a fragment of its pathway.

reaction | equation | compartment | EC | gene rule | PMID
D-alanine-D-alanine ligase (reversible) | 2 D-Alanine + ATP <-> ADP + D-Alanyl-D-alanine + H+ + Phosphate | cytosol | 6.3.2.4 | YT_bin_6_GM000436 | -
UDP-N-acetylmuramoyl-L-alanyl-D-glutamyl-meso-2,6-diaminopimeloyl-D-alanyl-D-alanine synthetase | D-Alanyl-D-alanine + ATP + UDP-N-acetylmuramoyl-L-alanyl-D-gamma-glutamyl-meso-2,6-diaminopimelate -> ADP + H+ + Phosphate + UDP-N-acetylmuramoyl-L-alanyl-D-glutamyl-meso-2,6-diaminopimeloyl-D-alanyl-D-alanine | cytosol | 6.3.2.10 | YT_bin_6_GM001349 | -
Phospho-N-acetylmuramoyl-pentapeptide-transferase (meso-2,6-diaminopimelate) | Undecaprenyl phosphate + UDP-N-acetylmuramoyl-L-alanyl-D-glutamyl-meso-2,6-diaminopimeloyl-D-alanyl-D-alanine -> Undecaprenyl-diphospho-N-acetylmuramoyl-L-alanyl-D-glutamyl-meso-2,6-diaminopimeloyl-D-alanyl-D-alanine + UMP | cytosol | 2.7.8.13 | - | -
UDP-N-acetylglucosamine-N-acetylmuramyl-(pentapeptide)pyrophosphoryl-undecaprenol N-acetylglucosamine transferase | UDP-N-acetyl-D-glucosamine + Undecaprenyl-diphospho-N-acetylmuramoyl-L-alanyl-D-glutamyl-meso-2,6-diaminopimeloyl-D-alanyl-D-alanine -> H+ + Undecaprenyl-diphospho-N-acetylmuramoyl-(N-acetylglucosamine)-L-ala-D-glu-meso-2,6-diaminopimeloyl-D-ala-D-ala + UDP | cytosol | 2.4.1.227 | YT_bin_6_GM001351 | -
Fatty-acid-CoA ligase (dodecanoate transport via vectoral Co-A coupling) | ATP [cytosol] + CoA [cytosol] + Dodecanoate (n-C12:0) [periplasm] + H+ [periplasm] -> AMP [cytosol] + Dodecanoyl-CoA (n-C12:0CoA) [cytosol] + H+ [cytosol] + Diphosphate [cytosol] | several | - | YT_bin_6_GM001283 | -
Fatty-acid-CoA thioesterase (dodecanoate) | Dodecanoyl-CoA (n-C12:0CoA) + H2O -> CoA + Dodecanoate (n-C12:0) + H+ | cytosol | 3.1.2.2 | - | -
Acyl-[acyl-carrier-protein] synthetase  (n-C12:0) | Acyl carrier protein + ATP + Dodecanoate (n-C12:0) -> AMP + Dodecanoyl-ACP (n-C12:0ACP) + Diphosphate | cytosol | 6.2.1. | YT_bin_6_GM001225 | -
Fatty-acid-CoA ligase (tetradecanoate transport via vectoral Co-A coupling) | ATP [cytosol] + CoA [cytosol] + H+ [periplasm] + Tetradecanoate (n-C14:0) [periplasm] -> AMP [cytosol] + H+ [cytosol] + Diphosphate [cytosol] + Tetradecanoyl-CoA (n-C14:0CoA) [cytosol] | several | - | YT_bin_6_GM001283 | -
Fatty-acid-CoA thioesterase (tetradecanoate) | H2O + Tetradecanoyl-CoA (n-C14:0CoA) -> CoA + H+ + Tetradecanoate (n-C14:0) | cytosol | 3.1.2.2 | - | -
Fatty-acid-CoA ligase (tetradecenoate transport via vectoral Co-A coupling) | ATP [cytosol] + CoA [cytosol] + H+ [periplasm] + Tetradecenoate (n-C14:1) [periplasm] -> AMP [cytosol] + H+ [cytosol] + Diphosphate [cytosol] + Tetradecenoyl-CoA (n-C14:1CoA) [cytosol] | several | - | YT_bin_6_GM001283 | -
Fatty-acid-CoA thioesterase (tetradecenoate) | H2O + Tetradecenoyl-CoA (n-C14:1CoA) -> CoA + H+ + Tetradecenoate (n-C14:1) | cytosol | - | - | -
Acyl-[acyl-carrier-protein] synthetase  (n-C14:1) | Acyl carrier protein + ATP + Tetradecenoate (n-C14:1) -> AMP + Diphosphate + Cis-tetradec-7-enoyl-[acyl-carrier protein] (n-C14:1) | cytosol | 6.2.1.20 | YT_bin_6_GM001225 | -
Fatty-acyl-ACP hydrolase | H2O + Cis-tetradec-7-enoyl-[acyl-carrier protein] (n-C14:1) -> Acyl carrier protein + H+ + Tetradecenoate (n-C14:1) | cytosol | 3.1.2.14 | - | -
Acyl-[acyl-carrier-protein] synthetase  (n-C16:1) | Acyl carrier protein + ATP + Hexadecenoate (n-C16:1) -> AMP + Cis-hexadec-9-enoyl-[acyl-carrier protein] (n-C16:1) + Diphosphate | cytosol | - | YT_bin_6_GM001225 | -
Fatty-acid-CoA ligase (hexadecanoate transport via vectoral Co-A coupling) | ATP [cytosol] + CoA [cytosol] + H+ [periplasm] + Hexadecanoate (n-C16:0) [periplasm] -> AMP [cytosol] + H+ [cytosol] + Palmitoyl-CoA (n-C16:0CoA) [cytosol] + Diphosphate [cytosol] | several | - | YT_bin_6_GM001283 | -
Fatty-acid-CoA thioesterase (hexadecanoate) | H2O + Palmitoyl-CoA (n-C16:0CoA) -> CoA + H+ + Hexadecanoate (n-C16:0) | cytosol | 3.1.2.2, 3.1.2.22 | - | -
Fatty-acid-CoA ligase (hexadecenoate transport via vectoral Co-A coupling) | ATP [cytosol] + CoA [cytosol] + H+ [periplasm] + Hexadecenoate (n-C16:1) [periplasm] -> AMP [cytosol] + H+ [cytosol] + Hexadecenoyl-CoA (n-C16:1CoA) [cytosol] + Diphosphate [cytosol] | several | - | YT_bin_6_GM001283 | -
Fatty-acid-CoA thioesterase (hexadecenoate) | H2O + Hexadecenoyl-CoA (n-C16:1CoA) -> CoA + H+ + Hexadecenoate (n-C16:1) | cytosol | - | - | -
Fatty-acid-CoA ligase (octadecanoate transport via vectoral Co-A coupling) | ATP [cytosol] + CoA [cytosol] + H+ [periplasm] + Octadecanoate (n-C18:0) [periplasm] -> AMP [cytosol] + H+ [cytosol] + Diphosphate [cytosol] + Stearoyl-CoA (n-C18:0CoA) [cytosol] | several | - | YT_bin_6_GM001283 | -
Fatty-acid-CoA ligase (octadecenoate transport via vectoral Co-A coupling) | ATP [cytosol] + CoA [cytosol] + H+ [periplasm] + Octadecenoate (n-C18:1) [periplasm] -> AMP [cytosol] + H+ [cytosol] + Octadecenoyl-CoA (n-C18:1CoA) [cytosol] + Diphosphate [cytosol] | several | - | YT_bin_6_GM001283 | -
Fatty-acid-CoA thioesterase (octadecenoate) | H2O + Octadecenoyl-CoA (n-C18:1CoA) -> CoA + H+ + Octadecenoate (n-C18:1) | cytosol | - | - | -
Fatty-acid-CoA ligase (hexanoate transport via vectoral Co-A coupling) | ATP [cytosol] + CoA [cytosol] + H+ [periplasm] + Hexanoate (n-C6:0) [periplasm] -> AMP [cytosol] + H+ [cytosol] + Hexanoyl-CoA (n-C6:0CoA) [cytosol] + Diphosphate [cytosol] | several | - | YT_bin_6_GM001283 | -
Fatty-acid-CoA ligase (octanoate transport via vectoral Co-A coupling) | ATP [cytosol] + CoA [cytosol] + H+ [periplasm] + Octanoate (n-C8:0) [periplasm] -> AMP [cytosol] + H+ [cytosol] + Octanoyl-CoA (n-C8:0CoA) [cytosol] + Diphosphate [cytosol] | several | - | YT_bin_6_GM001283 | -
Glucosamine-1-phosphate N-acetyltransferase | Acetyl-CoA + D-Glucosamine 1-phosphate -> N-Acetyl-D-glucosamine 1-phosphate + CoA + H+ | cytosol | 2.3.1.157, 2.3.1.4 | YT_bin_6_GM001144 | -
UDP-N-acetylglucosamine diphosphorylase | N-Acetyl-D-glucosamine 1-phosphate + H+ + UTP -> Diphosphate + UDP-N-acetyl-D-glucosamine | cytosol | 2.7.7.23 | YT_bin_6_GM001144 | -
UDP-N-acetylglucosamine 1-carboxyvinyltransferase | Phosphoenolpyruvate + UDP-N-acetyl-D-glucosamine -> Phosphate + UDP-N-acetyl-3-O-(1-carboxyvinyl)-D-glucosamine | cytosol | 2.5.1.7 | YT_bin_6_GM000327 | -
UDP-N-acetylenolpyruvoylglucosamine reductase | H+ + NADPH + UDP-N-acetyl-3-O-(1-carboxyvinyl)-D-glucosamine -> NADP+ + UDP-N-acetylmuramate | cytosol | 1.3.1.98 | YT_bin_6_GM000341 | -
UDP-N-acetylmuramoyl-L-alanine synthetase | L-Alanine + ATP + UDP-N-acetylmuramate -> ADP + H+ + Phosphate + UDP-N-acetylmuramoyl-L-alanine | cytosol | 6.3.2.8 | YT_bin_6_GM000635 | -
UDP-N-acetylmuramoyl-L-alanyl-D-glutamate synthetase | ATP + D-Glutamate + UDP-N-acetylmuramoyl-L-alanine -> ADP + H+ + Phosphate + UDP-N-acetylmuramoyl-L-alanyl-D-glutamate | cytosol | 6.3.2.9 | YT_bin_6_GM000031 | -
UDP-N-acetylmuramoyl-L-alanyl-D-glutamyl-meso-2,6-diaminopimelate synthetase | Meso-2,6-Diaminoheptanedioate + ATP + UDP-N-acetylmuramoyl-L-alanyl-D-glutamate -> ADP + H+ + Phosphate + UDP-N-acetylmuramoyl-L-alanyl-D-gamma-glutamyl-meso-2,6-diaminopimelate | cytosol | 6.3.2.13 | YT_bin_6_GM001348 | -
Glutamine-fructose-6-phosphate transaminase | D-Fructose 6-phosphate + L-Glutamine -> D-Glucosamine 6-phosphate + L-Glutamate | cytosol | 2.6.1.16 | YT_bin_6_GM000795 | -
Phosphoglucosamine mutase | D-Glucosamine 1-phosphate <-> D-Glucosamine 6-phosphate | cytosol | 5.4.2.10 | YT_bin_6_GM000793 | -
Glutamate racemase | D-Glutamate <-> L-Glutamate | cytosol | 5.1.1.3 | YT_bin_6_GM000263 | -
Undecaprenyl-diphosphatase | H2O + Undecaprenyl diphosphate -> H+ + Phosphate + Undecaprenyl phosphate | cytosol | - | YT_bin_6_GM000787 | -
Boundary reactions, extracellular space, leaves the system: Undecaprenyl phosphate.

Genes: YT_bin_6_GM001225, YT_bin_6_GM000436, YT_bin_6_GM001283, YT_bin_6_GM001144, YT_bin_6_GM000795, YT_bin_6_GM000263, YT_bin_6_GM000793, YT_bin_6_GM001348, YT_bin_6_GM000327, YT_bin_6_GM001351, YT_bin_6_GM000031, YT_bin_6_GM000635, YT_bin_6_GM000341, YT_bin_6_GM000787, YT_bin_6_GM001349